Atrazine degradation - Rhizobium sp. 11515TR
KEGG pathway rhr00791
Organism: Rhizobium sp. 11515TR (Prokaryotes > Bacteria > Alphaproteobacteria > Rhizobium)
Genes are placed on KEGG's reference pathway by orthology. The organism may not use every step.
Class: Metabolism > Xenobiotics biodegradation and metabolism

Reactions
* Urea => CO2. Urea + H2O <=> CO2 + 2 Ammonia (R00131, EC 3.5.1.5). Catalysed by urease subunit alpha: ureC (CKA34_16725); urease subunit beta: CKA34_16740; urease subunit gamma: CKA34_16750.
* Urea => Urea-1-carboxylate. ATP + Urea + HCO3- <=> ADP + Orthophosphate + Urea-1-carboxylate (R00774, EC 6.3.4.6). Catalysed by urea/guanidine carboxylase: uca (CKA34_26530).
* Urea-1-carboxylate => CO2. Urea-1-carboxylate + H2O <=> 2 CO2 + 2 Ammonia (R00005, EC 3.5.1.54). Catalysed by allophanate hydrolase: atzF (CKA34_26525), atzF (CKA34_31170).
* Urea => HCO3-. Urea + 2 H2O <=> HCO3- + 2 Ammonia (R13420, EC 3.5.1.5). Catalysed by urease subunit alpha: ureC; urease subunit beta: CKA34_16740; urease subunit gamma: CKA34_16750.
* Hydroxyatrazine => N-Isopropylammelide. Hydroxyatrazine + H2O <=> N-Isopropylammelide + Ethylamine (R05559, EC 3.5.4.43). Catalysed by hydroxydechloroatrazine ethylaminohydrolase: CKA34_23020.
* Cyanuric acid => 1-Carboxybiuret. Cyanuric acid + H2O <=> 1-Carboxybiuret (R12332, EC 3.5.2.15). Catalysed by cyanuric acid amidohydrolase: CKA34_30155.
* Biuret => Urea-1-carboxylate. Biuret + H2O <=> Urea-1-carboxylate + Ammonia (R05563, EC 3.5.1.84). Catalysed by biuret amidohydrolase: CKA34_30150, CKA34_30165, CKA34_31175, CKA34_31180.
* 2-Chloro-4-hydroxy-6-amino-1,3,5-triazine => Ammelide. 2-Chloro-4-hydroxy-6-amino-1,3,5-triazine + H2O <=> Ammelide + Hydrochloric acid (R06966, EC 3.5.4.43). Catalysed by hydroxydechloroatrazine ethylaminohydrolase: CKA34_23020.
* ATP + Guanidine + HCO3- <=> ADP + Orthophosphate + Carboxyguanidine (R13626, EC 6.3.4.26). Catalysed by urea/guanidine carboxylase: uca.
